One subsystem of AGORA2 Escherichia coli KTE131, a genome-scale metabolic model of Escherichia coli KTE131, version 2.01: 1134 reactions (part 5 of 5).

917. SKF 104557  (N-Despropyl Ropinirole) diffusion extracellular to periplasm
   SKF 104557 (N-Despropyl Ropinirole) [extracellular space] ⇌ SKF 104557 (N-Despropyl Ropinirole) [periplasm]

918. SKF 96990 Glucuronide diffusion extracellular to periplasm
   SKF 96990 Glucuronide [extracellular space] ⇌ SKF 96990 Glucuronide [periplasm]

919. Glucuronate transport in via proton symport SKF 96990 Glucuronide, periplasmatic
   H+ [periplasm] + SKF 96990 Glucuronide [periplasm] → H+ [cytosol] + SKF 96990 Glucuronide [cytosol]

920. beta-glucuronidase reaction product export SKF 96990, periplasmatic
   SKF 96990 [cytosol] → SKF 96990 [periplasm]

921. SKF 96990 diffusion extracellular to periplasm
   SKF 96990 [extracellular space] ⇌ SKF 96990 [periplasm]

922. SKF 89124 Glucuronide diffusion extracellular to periplasm
   SKF 89124 Glucuronide [extracellular space] ⇌ SKF 89124 Glucuronide [periplasm]

923. Glucuronate transport in via proton symport SKF 89124 Glucuronide, periplasmatic
   H+ [periplasm] + SKF 89124 Glucuronide [periplasm] → H+ [cytosol] + SKF 89124 Glucuronide [cytosol]

924. beta-glucuronidase reaction product export Hydroxy Ropinirole, periplasmatic
   Hydroxy Ropinirole [cytosol] → Hydroxy Ropinirole [periplasm]

925. Hydroxy Ropinirole diffusion extracellular to periplasm
   Hydroxy Ropinirole [extracellular space] ⇌ Hydroxy Ropinirole [periplasm]

926. rosuvastatin-glucuronide diffusion extracellular to periplasm
   rosuvastatin-glucuronide [extracellular space] ⇌ rosuvastatin-glucuronide [periplasm]

927. Glucuronate transport in via proton symport rosuvastatin-glucuronide, periplasmatic
   H+ [periplasm] + rosuvastatin-glucuronide [periplasm] → H+ [cytosol] + rosuvastatin-glucuronide [cytosol]

928. beta-glucuronidase reaction product export rosuvastatin, periplasmatic
   rosuvastatin [cytosol] → rosuvastatin [periplasm]

929. rosuvastatin diffusion extracellular to periplasm
   rosuvastatin [extracellular space] ⇌ rosuvastatin [periplasm]

930. R-6-Hydroxywarfarin Glucuronate diffusion extracellular to periplasm
   R-6-Hydroxywarfarin Glucuronate [extracellular space] ⇌ R-6-Hydroxywarfarin Glucuronate [periplasm]

931. Glucuronate transport in via proton symport R-6-Hydroxywarfarin Glucuronate, periplasmatic
   R-6-Hydroxywarfarin Glucuronate [periplasm] + H+ [periplasm] → R-6-Hydroxywarfarin Glucuronate [cytosol] + H+ [cytosol]

932. beta-glucuronidase reaction product export R-6-Hydroxywarfarin, periplasmatic
   R-6-Hydroxywarfarin [cytosol] → R-6-Hydroxywarfarin [periplasm]

933. R-6-Hydroxywarfarin diffusion extracellular to periplasm
   R-6-Hydroxywarfarin [extracellular space] ⇌ R-6-Hydroxywarfarin [periplasm]

934. R-7-Hydroxy Warfarin Glucuronate diffusion extracellular to periplasm
   R-7-Hydroxy Warfarin Glucuronate [extracellular space] ⇌ R-7-Hydroxy Warfarin Glucuronate [periplasm]

935. Glucuronate transport in via proton symport R-7-Hydroxy Warfarin Glucuronate, periplasmatic
   R-7-Hydroxy Warfarin Glucuronate [periplasm] + H+ [periplasm] → R-7-Hydroxy Warfarin Glucuronate [cytosol] + H+ [cytosol]

936. beta-glucuronidase reaction product export R-7-Hydroxywarfarin, periplasmatic
   R-7-Hydroxywarfarin [cytosol] → R-7-Hydroxywarfarin [periplasm]

937. R-7-Hydroxywarfarin diffusion extracellular to periplasm
   R-7-Hydroxywarfarin [extracellular space] ⇌ R-7-Hydroxywarfarin [periplasm]

938. R-8-Hydroxywarfarin Glucuronate diffusion extracellular to periplasm
   R-8-Hydroxywarfarin Glucuronate [extracellular space] ⇌ R-8-Hydroxywarfarin Glucuronate [periplasm]

939. Glucuronate transport in via proton symport R-8-Hydroxywarfarin Glucuronate, periplasmatic
   R-8-Hydroxywarfarin Glucuronate [periplasm] + H+ [periplasm] → R-8-Hydroxywarfarin Glucuronate [cytosol] + H+ [cytosol]

940. beta-glucuronidase reaction product export R-8-Hydroxywarfarin, periplasmatic
   R-8-Hydroxywarfarin [cytosol] → R-8-Hydroxywarfarin [periplasm]

941. R-8-Hydroxywarfarin diffusion extracellular to periplasm
   R-8-Hydroxywarfarin [extracellular space] ⇌ R-8-Hydroxywarfarin [periplasm]

942. Salicin diffusion extracellular to periplasm
   Salicin [extracellular space] ⇌ Salicin [periplasm]

943. salicin transport via PEP:Pyr PTS, periplasmatic
   Phosphoenolpyruvate [cytosol] + Salicin [periplasm] → Pyruvate [cytosol] + Salicin 6-phosphate [cytosol]

944. D-glucitol diffusion extracellular to periplasm
   D-glucitol [extracellular space] ⇌ D-glucitol [periplasm]

945. D sorbitol transport via PEPPyr PTS, periplasmatic
   Phosphoenolpyruvate [cytosol] + D-glucitol [periplasm] → Pyruvate [cytosol] + D-Sorbitol 6-phosphate [cytosol]

946. beta-glucuronidase reaction product export Sb-611855 (Intermediate Of M3), periplasmatic
   Sb-611855 (Intermediate Of M3) [cytosol] → Sb-611855 (Intermediate Of M3) [periplasm]

947. Sb-611855 (Intermediate Of M3) diffusion extracellular to periplasm
   Sb-611855 (Intermediate Of M3) [extracellular space] ⇌ Sb-611855 (Intermediate Of M3) [periplasm]

948. beta-glucuronidase reaction product export Sb_Y (Intermediate Of M4), periplasmatic
   Sb_Y (Intermediate Of M4) [cytosol] → Sb_Y (Intermediate Of M4) [periplasm]

949. Sb_Y (Intermediate Of M4) diffusion extracellular to periplasm
   Sb_Y (Intermediate Of M4) [extracellular space] ⇌ Sb_Y (Intermediate Of M4) [periplasm]

950. SCH 488128 diffusion extracellular to periplasm
   SCH 488128 [extracellular space] ⇌ SCH 488128 [periplasm]

951. Glucuronate transport in via proton symport SCH 488128, periplasmatic
   H+ [periplasm] + SCH 488128 [periplasm] → H+ [cytosol] + SCH 488128 [cytosol]

952. SCH 57871 Glucuronide diffusion extracellular to periplasm
   SCH 57871 Glucuronide [extracellular space] ⇌ SCH 57871 Glucuronide [periplasm]

953. Glucuronate transport in via proton symport SCH 57871 Glucuronide, periplasmatic
   H+ [periplasm] + SCH 57871 Glucuronide [periplasm] → H+ [cytosol] + SCH 57871 Glucuronide [cytosol]

954. beta-glucuronidase reaction product export SCH 57871, periplasmatic
   SCH 57871 [cytosol] → SCH 57871 [periplasm]

955. SCH 57871 diffusion extracellular to periplasm
   SCH 57871 [extracellular space] ⇌ SCH 57871 [periplasm]

956. selenite diffusion extracellular to periplasm
   selenite [extracellular space] ⇌ selenite [periplasm]

957. selenate diffusion extracellular to periplasm
   selenate [extracellular space] ⇌ selenate [periplasm]

958. D-serine diffusion extracellular to periplasm
   D-serine [extracellular space] ⇌ D-serine [periplasm]

959. d_Serine transport via proton symport, periplasmatic
   H+ [periplasm] + D-serine [periplasm] ⇌ H+ [cytosol] + D-serine [cytosol]

960. L-serine diffusion extracellular to periplasm
   L-serine [extracellular space] ⇌ L-serine [periplasm]

961. Major Facilitator (Mfs) Tcdb:2.A.18.8.1, periplasmatic
   H+ [periplasm] + L-serine [periplasm] → H+ [cytosol] + L-serine [cytosol]

962. Major Facilitator (Mfs) Tcdb:2.A.1.44.1, periplasmatic
   L-serine [periplasm] ⇌ L-serine [cytosol]

963. Nw 1689 Acyl Glucuronide diffusion extracellular to periplasm
   Nw 1689 Acyl Glucuronide [extracellular space] ⇌ Nw 1689 Acyl Glucuronide [periplasm]

964. Glucuronate transport in via proton symport Nw 1689 Acyl Glucuronide, periplasmatic
   H+ [periplasm] + Nw 1689 Acyl Glucuronide [periplasm] → H+ [cytosol] + Nw 1689 Acyl Glucuronide [cytosol]

965. beta-glucuronidase reaction product export Nw 1689 (N-Dealkylated Safinamide), periplasmatic
   Nw 1689 (N-Dealkylated Safinamide) [cytosol] → Nw 1689 (N-Dealkylated Safinamide) [periplasm]

966. Nw 1689 (N-Dealkylated Safinamide) diffusion extracellular to periplasm
   Nw 1689 (N-Dealkylated Safinamide) [extracellular space] ⇌ Nw 1689 (N-Dealkylated Safinamide) [periplasm]

967. Sulfathiazole Glucuronide diffusion extracellular to periplasm
   Sulfathiazole Glucuronide [extracellular space] ⇌ Sulfathiazole Glucuronide [periplasm]

968. Glucuronate transport in via proton symport Sulfathiazole Glucuronide, periplasmatic
   H+ [periplasm] + Sulfathiazole Glucuronide [periplasm] → H+ [cytosol] + Sulfathiazole Glucuronide [cytosol]

969. beta-glucuronidase reaction product export Sulfathiazole, periplasmatic
   Sulfathiazole [cytosol] → Sulfathiazole [periplasm]

970. Sulfathiazole diffusion extracellular to periplasm
   Sulfathiazole [extracellular space] ⇌ Sulfathiazole [periplasm]

971. Siroheme diffusion extracellular to periplasm
   Siroheme [extracellular space] ⇌ Siroheme [periplasm]

972. Siroheme transport via ABC system, periplasmatic
   ATP [cytosol] + H2O [cytosol] + Siroheme [periplasm] → ADP [cytosol] + H+ [cytosol] + phosphate [cytosol] + Siroheme [cytosol]

973. simvastatin-acyl-glucuronide diffusion extracellular to periplasm
   simvastatin-acyl-glucuronide [extracellular space] ⇌ simvastatin-acyl-glucuronide [periplasm]

974. Glucuronate transport in via proton symport simvastatin-acyl-glucuronide, periplasmatic
   H+ [periplasm] + simvastatin-acyl-glucuronide [periplasm] → H+ [cytosol] + simvastatin-acyl-glucuronide [cytosol]

975. 2-Sulfamoylacetylphenol Glucuronide diffusion extracellular to periplasm
   2-Sulfamoylacetylphenol Glucuronide [extracellular space] ⇌ 2-Sulfamoylacetylphenol Glucuronide [periplasm]

976. Glucuronate transport in via proton symport 2-Sulfamoylacetylphenol Glucuronide, periplasmatic
   H+ [periplasm] + 2-Sulfamoylacetylphenol Glucuronide [periplasm] → H+ [cytosol] + 2-Sulfamoylacetylphenol Glucuronide [cytosol]

977. beta-glucuronidase reaction product export 2-Sulfamoylacetylphenol, periplasmatic
   2-Sulfamoylacetylphenol [cytosol] → 2-Sulfamoylacetylphenol [periplasm]

978. 2-Sulfamoylacetylphenol diffusion extracellular to periplasm
   2-Sulfamoylacetylphenol [extracellular space] ⇌ 2-Sulfamoylacetylphenol [periplasm]

979. beta-glucuronidase reaction product export simvastatin dihydroxy acid form, periplasmatic
   simvastatin dihydroxy acid form [cytosol] → simvastatin dihydroxy acid form [periplasm]

980. simvastatin dihydroxy acid form diffusion extracellular to periplasm
   simvastatin dihydroxy acid form [extracellular space] ⇌ simvastatin dihydroxy acid form [periplasm]

981. SN38 glucuronide diffusion extracellular to periplasm
   SN38 glucuronide [extracellular space] ⇌ SN38 glucuronide [periplasm]

982. Glucuronate transport in via proton symport SN38 glucuronide, periplasmatic
   H+ [periplasm] + SN38 glucuronide [periplasm] → H+ [cytosol] + SN38 glucuronide [cytosol]

983. beta-glucuronidase reaction product export SN-38 (active metabolite of irinotecan), periplasmatic
   SN-38 [cytosol] → SN-38 [periplasm]

984. SN-38 diffusion extracellular to periplasm
   SN-38 [extracellular space] ⇌ SN-38 [periplasm]

985. sulfate diffusion extracellular to periplasm
   sulfate [extracellular space] ⇌ sulfate [periplasm]

986. sulfate transport in via proton symport, periplasmatic
   H+ [periplasm] + sulfate [periplasm] ⇌ H+ [cytosol] + sulfate [cytosol]

987. sulfate transport via ABC system, periplasmatic, EC 3.6.3.25
   ATP [cytosol] + H2O [cytosol] + sulfate [periplasm] → ADP [cytosol] + H+ [cytosol] + phosphate [cytosol] + sulfate [cytosol]

988. Spermidine diffusion extracellular to periplasm
   Spermidine [extracellular space] ⇌ Spermidine [periplasm]

989. spermidine transport via ABC system, periplasmatic, EC 3.6.3.31
   ATP [cytosol] + H2O [cytosol] + Spermidine [periplasm] → ADP [cytosol] + H+ [cytosol] + phosphate [cytosol] + Spermidine [cytosol]

990. Sulfinpyrazone Glucuronide diffusion extracellular to periplasm
   Sulfinpyrazone Glucuronide [extracellular space] ⇌ Sulfinpyrazone Glucuronide [periplasm]

991. Glucuronate transport in via proton symport Sulfinpyrazone Glucuronide, periplasmatic
   H+ [periplasm] + Sulfinpyrazone Glucuronide [periplasm] → H+ [cytosol] + Sulfinpyrazone Glucuronide [cytosol]

992. Sulfinpyrazone Sulfone Glucuronide diffusion extracellular to periplasm
   Sulfinpyrazone Sulfone Glucuronide [extracellular space] ⇌ Sulfinpyrazone Sulfone Glucuronide [periplasm]

993. Glucuronate transport in via proton symport Sulfinpyrazone Sulfone Glucuronide, periplasmatic
   H+ [periplasm] + Sulfinpyrazone Sulfone Glucuronide [periplasm] → H+ [cytosol] + Sulfinpyrazone Sulfone Glucuronide [cytosol]

994. beta-glucuronidase reaction product export Sulfinpyrazone Sulfone, periplasmatic
   Sulfinpyrazone Sulfone [cytosol] → Sulfinpyrazone Sulfone [periplasm]

995. Sulfinpyrazone Sulfone diffusion extracellular to periplasm
   Sulfinpyrazone Sulfone [extracellular space] ⇌ Sulfinpyrazone Sulfone [periplasm]

996. beta-glucuronidase reaction product export Sulfinpyrazone, periplasmatic
   Sulfinpyrazone [cytosol] → Sulfinpyrazone [periplasm]

997. Sulfinpyrazone diffusion extracellular to periplasm
   Sulfinpyrazone [extracellular space] ⇌ Sulfinpyrazone [periplasm]

998. Sitagliptin M3 (Ether Glucuronide Conjugate Of A Hydroxylated Derivative) diffusion extracellular to periplasm
   Sitagliptin M3 (Ether Glucuronide Conjugate Of A Hydroxylated Derivative) [extracellular space] ⇌ Sitagliptin M3 (Ether Glucuronide Conjugate Of A Hydroxylated Derivative) [periplasm]

999. Glucuronate transport in via proton symport Sitagliptin M3 (Ether Glucuronide Conjugate Of A Hydroxylated Derivative), periplasm... <Preview truncated at 128 characters>
   H+ [periplasm] + Sitagliptin M3 (Ether Glucuronide Conjugate Of A Hydroxylated Derivative) [periplasm] → H+ [cytosol] + Sitagliptin M3 (Ether Glucuronide Conjugate Of A Hydroxylated Derivative) [cytosol]

1000. Sitagliptin M4 (N-Carbomyl Glucuronide Conjugate) diffusion extracellular to periplasm
   Sitagliptin M4 (N-Carbomyl Glucuronide Conjugate) [extracellular space] ⇌ Sitagliptin M4 (N-Carbomyl Glucuronide Conjugate) [periplasm]

1001. Glucuronate transport in via proton symport Sitagliptin M4 (N-Carbomyl Glucuronide Conjugate), periplasmatic
   H+ [periplasm] + Sitagliptin M4 (N-Carbomyl Glucuronide Conjugate) [periplasm] → H+ [cytosol] + Sitagliptin M4 (N-Carbomyl Glucuronide Conjugate) [cytosol]

1002. beta-glucuronidase reaction product export Sitagliptin, periplasmatic
   Sitagliptin [cytosol] → Sitagliptin [periplasm]

1003. Sitagliptin diffusion extracellular to periplasm
   Sitagliptin [extracellular space] ⇌ Sitagliptin [periplasm]

1004. Stachyose diffusion extracellular to periplasm
   Stachyose [extracellular space] ⇌ Stachyose [periplasm]

1005. stachyose transport via ABC system (import), periplasmatic
   ATP [cytosol] + H2O [cytosol] + Stachyose [periplasm] → ADP [cytosol] + H+ [cytosol] + phosphate [cytosol] + Stachyose [cytosol]

1006. Sucrose diffusion extracellular to periplasm
   Sucrose [extracellular space] ⇌ Sucrose [periplasm]

1007. sucrose transport via PEP:Pyr PTS, periplasmatic
   Phosphoenolpyruvate [cytosol] + Sucrose [periplasm] → Pyruvate [cytosol] + Sucrose 6-phosphate [cytosol]

1008. sulfoacetate diffusion extracellular to periplasm
   sulfoacetate [extracellular space] ⇌ sulfoacetate [periplasm]

1009. sulfoacetate transport via ABC system, periplasmatic
   ATP [cytosol] + H2O [cytosol] + sulfoacetate [periplasm] → ADP [cytosol] + H+ [cytosol] + phosphate [cytosol] + sulfoacetate [cytosol]

1010. S-4-Hydroxywarfarin Glucuronate diffusion extracellular to periplasm
   S-4-Hydroxywarfarin Glucuronate [extracellular space] ⇌ S-4-Hydroxywarfarin Glucuronate [periplasm]

1011. Glucuronate transport in via proton symport S-4-Hydroxywarfarin Glucuronate, periplasmatic
   S-4-Hydroxywarfarin Glucuronate [periplasm] + H+ [periplasm] → S-4-Hydroxywarfarin Glucuronate [cytosol] + H+ [cytosol]

1012. beta-glucuronidase reaction product export S-4-Hydroxywarfarin, periplasmatic
   S-4-Hydroxywarfarin [cytosol] → S-4-Hydroxywarfarin [periplasm]

1013. S-4-Hydroxywarfarin diffusion extracellular to periplasm
   S-4-Hydroxywarfarin [extracellular space] ⇌ S-4-Hydroxywarfarin [periplasm]

1014. S-6-Hydroxywarfarin Glucuronate diffusion extracellular to periplasm
   S-6-Hydroxywarfarin Glucuronate [extracellular space] ⇌ S-6-Hydroxywarfarin Glucuronate [periplasm]

1015. Glucuronate transport in via proton symport S-6-Hydroxywarfarin Glucuronate, periplasmatic
   S-6-Hydroxywarfarin Glucuronate [periplasm] + H+ [periplasm] → S-6-Hydroxywarfarin Glucuronate [cytosol] + H+ [cytosol]

1016. beta-glucuronidase reaction product export S-6-Hydroxywarfarin, periplasmatic
   S-6-Hydroxywarfarin [cytosol] → S-6-Hydroxywarfarin [periplasm]

1017. S-6-Hydroxywarfarin diffusion extracellular to periplasm
   S-6-Hydroxywarfarin [extracellular space] ⇌ S-6-Hydroxywarfarin [periplasm]

1018. D-Tagaturonate diffusion extracellular to periplasm
   D-Tagaturonate [extracellular space] ⇌ D-Tagaturonate [periplasm]

1019. D-Tagaturonate transport via ABC system, periplasmatic
   ATP [cytosol] + H2O [cytosol] + D-Tagaturonate [periplasm] → ADP [cytosol] + H+ [cytosol] + phosphate [cytosol] + D-Tagaturonate [cytosol]

1020. N-(2-Methyl-3-Chlorophenyl)-Anthranilic Acid diffusion extracellular to periplasm
   N-(2-Methyl-3-Chlorophenyl)-Anthranilic Acid [extracellular space] ⇌ N-(2-Methyl-3-Chlorophenyl)-Anthranilic Acid [periplasm]

1021. Glucuronate transport in via proton symport N-(2-Methyl-3-Chlorophenyl)-Anthranilic Acid, periplasmatic
   H+ [periplasm] + N-(2-Methyl-3-Chlorophenyl)-Anthranilic Acid [periplasm] → H+ [cytosol] + N-(2-Methyl-3-Chlorophenyl)-Anthranilic Acid [cytosol]

1022. Taurine diffusion extracellular to periplasm
   Taurine [extracellular space] ⇌ Taurine [periplasm]

1023. taurine transport via ABC system, periplasmatic, EC 3.6.3.36
   ATP [cytosol] + H2O [cytosol] + Taurine [periplasm] → ADP [cytosol] + H+ [cytosol] + phosphate [cytosol] + Taurine [cytosol]

1024. Taurocholate diffusion extracellular to periplasm
   taurocholate [extracellular space] ⇌ taurocholate [periplasm]

1025. taurochenodeoxycholate diffusion extracellular to periplasm
   taurochenodeoxycholate [extracellular space] ⇌ taurochenodeoxycholate [periplasm]

1026. Taurodeoxycholic acid diffusion extracellular to periplasm
   Taurodeoxycholic acid [extracellular space] ⇌ Taurodeoxycholic acid [periplasm]

1027. Troglitazone Glucuronide diffusion extracellular to periplasm
   Troglitazone Glucuronide [extracellular space] ⇌ Troglitazone Glucuronide [periplasm]

1028. Glucuronate transport in via proton symport Troglitazone Glucuronide, periplasmatic
   H+ [periplasm] + Troglitazone Glucuronide [periplasm] → H+ [cytosol] + Troglitazone Glucuronide [cytosol]

1029. beta-glucuronidase reaction product export Troglitazone, periplasmatic
   Troglitazone [cytosol] → Troglitazone [periplasm]

1030. Troglitazone diffusion extracellular to periplasm
   Troglitazone [extracellular space] ⇌ Troglitazone [periplasm]

1031. Tetrahydrofolate secretion, periplasmatic
   5,6,7,8-Tetrahydrofolate [cytosol] → 5,6,7,8-Tetrahydrofolate [periplasm]

1032. 5,6,7,8-Tetrahydrofolate diffusion extracellular to periplasm
   5,6,7,8-Tetrahydrofolate [extracellular space] ⇌ 5,6,7,8-Tetrahydrofolate [periplasm]

1033. Thiamin diffusion extracellular to periplasm
   Thiamin [extracellular space] ⇌ Thiamin [periplasm]

1034. thiamine transport via ABC system, periplasmatic
   ATP [cytosol] + H2O [cytosol] + Thiamin [periplasm] → ADP [cytosol] + H+ [cytosol] + phosphate [cytosol] + Thiamin [cytosol]

1035. Thiamine Transport in via Proton Antiport, periplasmatic
   H+ [cytosol] + Thiamin [periplasm] ⇌ H+ [periplasm] + Thiamin [cytosol]

1036. L-threonine diffusion extracellular to periplasm
   L-threonine [extracellular space] ⇌ L-threonine [periplasm]

1037. L-threonine reversible transport via proton symport, periplasmatic
   H+ [periplasm] + L-threonine [periplasm] ⇌ H+ [cytosol] + L-threonine [cytosol]

1038. beta-glucuronidase reaction product export thiomethyl-sulphoxide-conjugate-acetaminophen, periplasmatic
   thiomethyl-sulphoxide-conjugate-acetaminophen [cytosol] → thiomethyl-sulphoxide-conjugate-acetaminophen [periplasm]

1039. thiomethyl-sulphoxide-conjugate-acetaminophen diffusion extracellular to periplasm
   thiomethyl-sulphoxide-conjugate-acetaminophen [extracellular space] ⇌ thiomethyl-sulphoxide-conjugate-acetaminophen [periplasm]

1040. Thymidine diffusion extracellular to periplasm
   Thymidine [extracellular space] ⇌ Thymidine [periplasm]

1041. Thymidine Transport in via Proton Symport Reversible, periplasmatic
   H+ [periplasm] + Thymidine [periplasm] ⇌ H+ [cytosol] + Thymidine [cytosol]

1042. beta-glucuronidase reaction product export Tolfenamic Acid 1A, periplasmatic
   Tolfenamic Acid 1A [cytosol] → Tolfenamic Acid 1A [periplasm]

1043. Tolfenamic Acid 1A diffusion extracellular to periplasm
   Tolfenamic Acid 1A [extracellular space] ⇌ Tolfenamic Acid 1A [periplasm]

1044. beta-glucuronidase reaction product export Tolfenamic Acid 1B, periplasmatic
   Tolfenamic Acid 1B [cytosol] → Tolfenamic Acid 1B [periplasm]

1045. Tolfenamic Acid 1B diffusion extracellular to periplasm
   Tolfenamic Acid 1B [extracellular space] ⇌ Tolfenamic Acid 1B [periplasm]

1046. beta-glucuronidase reaction product export Tolfenamic Acid 1X, periplasmatic
   Tolfenamic Acid 1X [cytosol] → Tolfenamic Acid 1X [periplasm]

1047. Tolfenamic Acid 1X diffusion extracellular to periplasm
   Tolfenamic Acid 1X [extracellular space] ⇌ Tolfenamic Acid 1X [periplasm]

1048. beta-glucuronidase reaction product export Tolfenamic Acid 2A, periplasmatic
   Tolfenamic Acid 2A [cytosol] → Tolfenamic Acid 2A [periplasm]

1049. Tolfenamic Acid 2A diffusion extracellular to periplasm
   Tolfenamic Acid 2A [extracellular space] ⇌ Tolfenamic Acid 2A [periplasm]

1050. beta-glucuronidase reaction product export Tolfenamic Acid 2, periplasmatic
   Tolfenamic Acid 2 [cytosol] → Tolfenamic Acid 2 [periplasm]

1051. Tolfenamic Acid 2 diffusion extracellular to periplasm
   Tolfenamic Acid 2 [extracellular space] ⇌ Tolfenamic Acid 2 [periplasm]

1052. beta-glucuronidase reaction product export Tolfenamic Acid 3, periplasmatic
   Tolfenamic Acid 3 [cytosol] → Tolfenamic Acid 3 [periplasm]

1053. Tolfenamic Acid 3 diffusion extracellular to periplasm
   Tolfenamic Acid 3 [extracellular space] ⇌ Tolfenamic Acid 3 [periplasm]

1054. beta-glucuronidase reaction product export Tolfenamic Acid 4, periplasmatic
   Tolfenamic Acid 4 [cytosol] → Tolfenamic Acid 4 [periplasm]

1055. Tolfenamic Acid 4 diffusion extracellular to periplasm
   Tolfenamic Acid 4 [extracellular space] ⇌ Tolfenamic Acid 4 [periplasm]

1056. N-(2-Hydroxymethyl-3-Chlorophenyl)-Anthranilic Acid  diffusion extracellular to periplasm
   N-(2-Hydroxymethyl-3-Chlorophenyl)-Anthranilic Acid [extracellular space] ⇌ N-(2-Hydroxymethyl-3-Chlorophenyl)-Anthranilic Acid [periplasm]

1057. Glucuronate transport in via proton symport N-(2-Hydroxymethyl-3-Chlorophenyl)-Anthranilic Acid, periplasmatic
   H+ [periplasm] + N-(2-Hydroxymethyl-3-Chlorophenyl)-Anthranilic Acid [periplasm] → H+ [cytosol] + N-(2-Hydroxymethyl-3-Chlorophenyl)-Anthranilic Acid [cytosol]

1058. N-(2-Hydroxymethyl-3-Chloro-4-Hydroxyphenyl)-Anthranilic Acid  diffusion extracellular to periplasm
   N-(2-Hydroxymethyl-3-Chloro-4-Hydroxyphenyl)-Anthranilic Acid [extracellular space] ⇌ N-(2-Hydroxymethyl-3-Chloro-4-Hydroxyphenyl)-Anthranilic Acid [periplasm]

1059. Glucuronate transport in via proton symport N-(2-Hydroxymethyl-3-Chloro-4-Hydroxyphenyl)-Anthranilic Acid, periplasmatic
   H+ [periplasm] + N-(2-Hydroxymethyl-3-Chloro-4-Hydroxyphenyl)-Anthranilic Acid [periplasm] → H+ [cytosol] + N-(2-Hydroxymethyl-3-Chloro-4-Hydroxyphenyl)-Anthranilic Acid [cytosol]

1060. N-(2-Formyl-3-Chlorophenyl) Anthranilic Acid  diffusion extracellular to periplasm
   N-(2-Formyl-3-Chlorophenyl) Anthranilic Acid [extracellular space] ⇌ N-(2-Formyl-3-Chlorophenyl) Anthranilic Acid [periplasm]

1061. Glucuronate transport in via proton symport N-(2-Formyl-3-Chlorophenyl) Anthranilic Acid, periplasmatic
   H+ [periplasm] + N-(2-Formyl-3-Chlorophenyl) Anthranilic Acid [periplasm] → H+ [cytosol] + N-(2-Formyl-3-Chlorophenyl) Anthranilic Acid [cytosol]

1062. Tolfenamic Acid M4A diffusion extracellular to periplasm
   Tolfenamic Acid M4A [extracellular space] ⇌ Tolfenamic Acid M4A [periplasm]

1063. Glucuronate transport in via proton symport Tolfenamic Acid M4A, periplasmatic
   H+ [periplasm] + Tolfenamic Acid M4A [periplasm] → H+ [cytosol] + Tolfenamic Acid M4A [cytosol]

1064. N-(2-Methyl-3- Chloro-4-Hydroxyphenyl)-Anthranilic Acid  diffusion extracellular to periplasm
   N-(2-Methyl-3- Chloro-4-Hydroxyphenyl)-Anthranilic Acid [extracellular space] ⇌ N-(2-Methyl-3- Chloro-4-Hydroxyphenyl)-Anthranilic Acid [periplasm]

1065. Glucuronate transport in via proton symport N-(2-Methyl-3- Chloro-4-Hydroxyphenyl)-Anthranilic Acid, periplasmatic
   H+ [periplasm] + N-(2-Methyl-3- Chloro-4-Hydroxyphenyl)-Anthranilic Acid [periplasm] → H+ [cytosol] + N-(2-Methyl-3- Chloro-4-Hydroxyphenyl)-Anthranilic Acid [cytosol]

1066. Tolfenamic Acid M5A diffusion extracellular to periplasm
   Tolfenamic Acid M5A [extracellular space] ⇌ Tolfenamic Acid M5A [periplasm]

1067. Glucuronate transport in via proton symport Tolfenamic Acid M5A, periplasmatic
   H+ [periplasm] + Tolfenamic Acid M5A [periplasm] → H+ [cytosol] + Tolfenamic Acid M5A [cytosol]

1068. Tolfenamic Acid M5B diffusion extracellular to periplasm
   Tolfenamic Acid M5B [extracellular space] ⇌ Tolfenamic Acid M5B [periplasm]

1069. Glucuronate transport in via proton symport Tolfenamic Acid M5B, periplasmatic
   H+ [periplasm] + Tolfenamic Acid M5B [periplasm] → H+ [cytosol] + Tolfenamic Acid M5B [cytosol]

1070. N-(2-Methyl-3-Chloro-5-Hydroxyphenyl)-Anthranilic Acid  diffusion extracellular to periplasm
   N-(2-Methyl-3-Chloro-5-Hydroxyphenyl)-Anthranilic Acid [extracellular space] ⇌ N-(2-Methyl-3-Chloro-5-Hydroxyphenyl)-Anthranilic Acid [periplasm]

1071. Glucuronate transport in via proton symport N-(2-Methyl-3-Chloro-5-Hydroxyphenyl)-Anthranilic Acid, periplasmatic
   H+ [periplasm] + N-(2-Methyl-3-Chloro-5-Hydroxyphenyl)-Anthranilic Acid [periplasm] → H+ [cytosol] + N-(2-Methyl-3-Chloro-5-Hydroxyphenyl)-Anthranilic Acid [cytosol]

1072. beta-glucuronidase reaction product export N-(2-Methyl-3-Chloro-5-Hydroxyphenyl)-Anthranilic Acid, periplasmatic
   N-(2-Methyl-3-Chloro-5-Hydroxyphenyl)-Anthranilic Acid [cytosol] → N-(2-Methyl-3-Chloro-5-Hydroxyphenyl)-Anthranilic Acid [periplasm]

1073. N-(2-Carboxy-3-Chlorophenyl)-Anthranilic Acid  diffusion extracellular to periplasm
   N-(2-Carboxy-3-Chlorophenyl)-Anthranilic Acid [extracellular space] ⇌ N-(2-Carboxy-3-Chlorophenyl)-Anthranilic Acid [periplasm]

1074. Glucuronate transport in via proton symport N-(2-Carboxy-3-Chlorophenyl)-Anthranilic Acid, periplasmatic
   H+ [periplasm] + N-(2-Carboxy-3-Chlorophenyl)-Anthranilic Acid [periplasm] → H+ [cytosol] + N-(2-Carboxy-3-Chlorophenyl)-Anthranilic Acid [cytosol]

1075. N-(2-Methyl-3-Chloro-4-Metoxyphenyl)-Anthranilic Acid  diffusion extracellular to periplasm
   N-(2-Methyl-3-Chloro-4-Metoxyphenyl)-Anthranilic Acid [extracellular space] ⇌ N-(2-Methyl-3-Chloro-4-Metoxyphenyl)-Anthranilic Acid [periplasm]

1076. Glucuronate transport in via proton symport N-(2-Methyl-3-Chloro-4-Metoxyphenyl)-Anthranilic Acid, periplasmatic
   H+ [periplasm] + N-(2-Methyl-3-Chloro-4-Metoxyphenyl)-Anthranilic Acid [periplasm] → H+ [cytosol] + N-(2-Methyl-3-Chloro-4-Metoxyphenyl)-Anthranilic Acid [cytosol]

1077. beta-glucuronidase reaction product export Tolfenamic Acid, periplasmatic
   Tolfenamic Acid [cytosol] → Tolfenamic Acid [periplasm]

1078. Tolfenamic Acid diffusion extracellular to periplasm
   Tolfenamic Acid [extracellular space] ⇌ Tolfenamic Acid [periplasm]

1079. Telmisartan Glucuronide diffusion extracellular to periplasm
   Telmisartan Glucuronide [extracellular space] ⇌ Telmisartan Glucuronide [periplasm]

1080. Glucuronate transport in via proton symport Telmisartan Glucuronide, periplasmatic
   H+ [periplasm] + Telmisartan Glucuronide [periplasm] → H+ [cytosol] + Telmisartan Glucuronide [cytosol]

1081. beta-glucuronidase reaction product export Telmisartan, periplasmatic
   Telmisartan [cytosol] → Telmisartan [periplasm]

1082. Telmisartan diffusion extracellular to periplasm
   Telmisartan [extracellular space] ⇌ Telmisartan [periplasm]

1083. beta-glucuronidase reaction product export thiomethyl-conjugate-acetaminophen, periplasmatic
   thiomethyl-conjugate-acetaminophen [cytosol] → thiomethyl-conjugate-acetaminophen [periplasm]

1084. thiomethyl-conjugate-acetaminophen diffusion extracellular to periplasm
   thiomethyl-conjugate-acetaminophen [extracellular space] ⇌ thiomethyl-conjugate-acetaminophen [periplasm]

1085. Trimethylamine N-oxide diffusion extracellular to periplasm
   Trimethylamine N-oxide [extracellular space] ⇌ Trimethylamine N-oxide [periplasm]

1086. trimethylamine diffusion extracellular to periplasm
   trimethylamine [extracellular space] ⇌ trimethylamine [periplasm]

1087. Tolcapone N-Acetyl Amino Glucuronide diffusion extracellular to periplasm
   Tolcapone N-Acetyl Amino Glucuronide [extracellular space] ⇌ Tolcapone N-Acetyl Amino Glucuronide [periplasm]

1088. Glucuronate transport in via proton symport Tolcapone N-Acetyl Amino Glucuronide, periplasmatic
   H+ [periplasm] + Tolcapone N-Acetyl Amino Glucuronide [periplasm] → H+ [cytosol] + Tolcapone N-Acetyl Amino Glucuronide [cytosol]

1089. beta-glucuronidase reaction product export Tolcapone N-Acetyl Amino Metabolite, periplasmatic
   Tolcapone N-Acetyl Amino Metabolite [cytosol] → Tolcapone N-Acetyl Amino Metabolite [periplasm]

1090. Tolcapone N-Acetyl Amino Metabolite diffusion extracellular to periplasm
   Tolcapone N-Acetyl Amino Metabolite [extracellular space] ⇌ Tolcapone N-Acetyl Amino Metabolite [periplasm]

1091. Tolcapone Amine Glucuronide diffusion extracellular to periplasm
   Tolcapone Amine Glucuronide [extracellular space] ⇌ Tolcapone Amine Glucuronide [periplasm]

1092. Glucuronate transport in via proton symport Tolcapone Amine Glucuronide, periplasmatic
   H+ [periplasm] + Tolcapone Amine Glucuronide [periplasm] → H+ [cytosol] + Tolcapone Amine Glucuronide [cytosol]

1093. beta-glucuronidase reaction product export Tolcapone Amine Derivative, periplasmatic
   Tolcapone Amine Derivative [cytosol] → Tolcapone Amine Derivative [periplasm]

1094. Tolcapone Amine Derivative diffusion extracellular to periplasm
   Tolcapone Amine Derivative [extracellular space] ⇌ Tolcapone Amine Derivative [periplasm]

1095. Tolcapone 3-Beta-D-Glucuronide diffusion extracellular to periplasm
   Tolcapone 3-Beta-D-Glucuronide [extracellular space] ⇌ Tolcapone 3-Beta-D-Glucuronide [periplasm]

1096. Glucuronate transport in via proton symport Tolcapone 3-Beta-D-Glucuronide, periplasmatic
   H+ [periplasm] + Tolcapone 3-Beta-D-Glucuronide [periplasm] → H+ [cytosol] + Tolcapone 3-Beta-D-Glucuronide [cytosol]

1097. beta-glucuronidase reaction product export Tolcapone?Ñ?è, periplasmatic
   Tolcapone [cytosol] → Tolcapone [periplasm]

1098. Tolcapone?Ñ?è diffusion extracellular to periplasm
   Tolcapone [extracellular space] ⇌ Tolcapone [periplasm]

1099. beta-glucuronidase reaction product export Tempol Hydroxylamine, periplasmatic
   Tempol Hydroxylamine [cytosol] → Tempol Hydroxylamine [periplasm]

1100. Tempol Hydroxylamine diffusion extracellular to periplasm
   Tempol Hydroxylamine [extracellular space] ⇌ Tempol Hydroxylamine [periplasm]

1101. Tempol 1-O-Glucuronide And 4-O-Glucoside diffusion extracellular to periplasm
   Tempol 1-O-Glucuronide And 4-O-Glucoside [extracellular space] ⇌ Tempol 1-O-Glucuronide And 4-O-Glucoside [periplasm]

1102. Glucuronate transport in via proton symport Tempol 1-O-Glucuronide And 4-O-Glucoside, periplasmatic
   H+ [periplasm] + Tempol 1-O-Glucuronide And 4-O-Glucoside [periplasm] → H+ [cytosol] + Tempol 1-O-Glucuronide And 4-O-Glucoside [cytosol]

1103. Tempol 4-O-Glucuronide diffusion extracellular to periplasm
   Tempol 4-O-Glucuronide [extracellular space] ⇌ Tempol 4-O-Glucuronide [periplasm]

1104. Glucuronate transport in via proton symport Tempol 4-O-Glucuronide, periplasmatic
   H+ [periplasm] + Tempol 4-O-Glucuronide [periplasm] → H+ [cytosol] + Tempol 4-O-Glucuronide [cytosol]

1105. beta-glucuronidase reaction product export Tempol 4-O-Glucoside, periplasmatic
   Tempol 4-O-Glucoside [cytosol] → Tempol 4-O-Glucoside [periplasm]

1106. Tempol 4-O-Glucoside diffusion extracellular to periplasm
   Tempol 4-O-Glucoside [extracellular space] ⇌ Tempol 4-O-Glucoside [periplasm]

1107. Trehalose diffusion extracellular to periplasm
   Trehalose [extracellular space] ⇌ Trehalose [periplasm]

1108. trehalose transport via PEP:Pyr PTS, periplasmatic, EC 2.7.1.69
   Phosphoenolpyruvate [cytosol] + Trehalose [periplasm] → Pyruvate [cytosol] + alpha,alpha-Trehalose 6-phosphate [cytosol]

1109. L-tryptophan diffusion extracellular to periplasm
   L-tryptophan [extracellular space] ⇌ L-tryptophan [periplasm]

1110. L-tryptophan reversible transport via proton symport, periplasmatic
   H+ [periplasm] + L-tryptophan [periplasm] ⇌ H+ [cytosol] + L-tryptophan [cytosol]

1111. thiomethyl-sulphoxide-acetaminophen-glucuronide diffusion extracellular to periplasm
   thiomethyl-sulphoxide-acetaminophen-glucuronide [extracellular space] ⇌ thiomethyl-sulphoxide-acetaminophen-glucuronide [periplasm]

1112. Glucuronate transport in via proton symport thiomethyl-sulphoxide-acetaminophen-glucuronide, periplasmatic
   H+ [periplasm] + thiomethyl-sulphoxide-acetaminophen-glucuronide [periplasm] → H+ [cytosol] + thiomethyl-sulphoxide-acetaminophen-glucuronide [cytosol]

1113. thiosulfate(2-) diffusion extracellular to periplasm
   thiosulfate(2-) [extracellular space] ⇌ thiosulfate(2-) [periplasm]

1114. thiosulfate transport via ABC system, periplasmatic, EC 3.6.3.25
   ATP [cytosol] + H2O [cytosol] + thiosulfate(2-) [periplasm] → ADP [cytosol] + H+ [cytosol] + phosphate [cytosol] + thiosulfate(2-) [cytosol]

1115. tetradecanoate (n-C14:0) diffusion extracellular to periplasm
   tetradecanoate (n-C14:0) [extracellular space] ⇌ tetradecanoate (n-C14:0) [periplasm]

1116. Tetradecanoate transport via proton symport, periplasmatic
   H+ [periplasm] + tetradecanoate (n-C14:0) [periplasm] → H+ [cytosol] + tetradecanoate (n-C14:0) [cytosol]

1117. L-tyrosine diffusion extracellular to periplasm
   L-tyrosine [extracellular space] ⇌ L-tyrosine [periplasm]

1118. L-tyrosine reversible transport via proton symport, periplasmatic
   H+ [periplasm] + L-tyrosine [periplasm] ⇌ H+ [cytosol] + L-tyrosine [cytosol]

1119. uracil diffusion extracellular to periplasm
   uracil [extracellular space] ⇌ uracil [periplasm]

1120. uracil transport in via proton symport, periplasmatic
   H+ [periplasm] + uracil [periplasm] → H+ [cytosol] + uracil [cytosol]

1121. Uridine diffusion extracellular to periplasm
   Uridine [extracellular space] ⇌ Uridine [periplasm]

1122. Uridine Transport in via Proton Symport Reversible, periplasmatic
   H+ [periplasm] + Uridine [periplasm] ⇌ H+ [cytosol] + Uridine [cytosol]

1123. L-valine diffusion extracellular to periplasm
   L-valine [extracellular space] ⇌ L-valine [periplasm]

1124. L-valine transport via ABC system, periplasmatic
   ATP [cytosol] + H2O [cytosol] + L-valine [periplasm] → ADP [cytosol] + H+ [cytosol] + phosphate [cytosol] + L-valine [cytosol]

1125. L-valine reversible transport via proton symport, periplasmatic
   H+ [periplasm] + L-valine [periplasm] ⇌ H+ [cytosol] + L-valine [cytosol]

1126. Xanthine diffusion extracellular to periplasm
   Xanthine [extracellular space] ⇌ Xanthine [periplasm]

1127. xanthine transport in via proton symport, periplasmatic
   H+ [periplasm] + Xanthine [periplasm] → H+ [cytosol] + Xanthine [cytosol]

1128. xanthosine diffusion extracellular to periplasm
   xanthosine [extracellular space] ⇌ xanthosine [periplasm]

1129. Xanthosine transport via proton symport (periplasm), periplasmatic
   H+ [periplasm] + xanthosine [periplasm] ⇌ H+ [cytosol] + xanthosine [cytosol]

1130. aldehydo-D-xylose diffusion extracellular to periplasm
   aldehydo-D-xylose [extracellular space] ⇌ aldehydo-D-xylose [periplasm]

1131. D-xylose transport via ABC system, periplasmatic
   ATP [cytosol] + H2O [cytosol] + aldehydo-D-xylose [periplasm] → ADP [cytosol] + H+ [cytosol] + phosphate [cytosol] + aldehydo-D-xylose [cytosol]

1132. D-Xylose Reversible Transport, periplasmatic
   aldehydo-D-xylose [periplasm] ⇌ aldehydo-D-xylose [cytosol]

1133. Zinc diffusion extracellular to periplasm
   Zinc [extracellular space] ⇌ Zinc [periplasm]

1134. zinc transport via ABC system, periplasmatic, EC 3.6.3.5
   ATP [cytosol] + H2O [cytosol] + Zinc [periplasm] → ADP [cytosol] + H+ [cytosol] + phosphate [cytosol] + Zinc [cytosol]

Subsystem: Transport, periplasmatic